One subsystem of AGORA2 Vibrio cholerae O1 biovar El Tor str N16961, a genome-scale metabolic model of Vibrio cholerae O1 biovar El Tor str N16961, version 2.01: 22 reactions and 16 genes.

- ATP + 2-deoxy-D-ribose -> 2-deoxy-D-ribose 5-phosphate(2-) + ADP + H+ in the cytosol. Deoxyribokinase (EC 2.7.1.15), encoded by VCA0131.
- 2-deoxy-D-ribose 5-phosphate(2-) <-> Acetaldehyde + Glyceraldehyde 3-phosphate in the cytosol. 2-Deoxy-D-ribose-5-phosphate acetaldehyde-lyase (EC 4.1.2.4), encoded by VC2350.
- Glyceraldehyde 3-phosphate + Sedoheptulose 7-phosphate <-> D-Erythrose 4-phosphate + D-Fructose 6-phosphate in the cytosol. Transaldolase (EC 2.2.1.2), encoded by VCA0623.
- Sedoheptulose 1,7-bisphosphate <-> Dihydroxyacetone phosphate + D-Erythrose 4-phosphate in the cytosol. Sedoheptulose 1,7-bisphosphate D-glyceraldehyde-3-phosphate-lyase (EC 4.1.2.13), encoded by VC0478.
- D-Erythrose 4-phosphate + D-xylulose 5-phosphate(2-) <-> D-Fructose 6-phosphate + Glyceraldehyde 3-phosphate in the cytosol. Transketolase (EC 2.2.1.1), encoded by VCA0624 or VC0473.
- alpha-D-Ribose 5-phosphate + D-xylulose 5-phosphate(2-) <-> Glyceraldehyde 3-phosphate + Sedoheptulose 7-phosphate in the cytosol. Transketolase (EC 2.2.1.1), encoded by VCA0624 or VC0473.
- ATP + Sedoheptulose 7-phosphate -> ADP + H+ + Sedoheptulose 1,7-bisphosphate in the cytosol. ATPSedoheptulose 7-phosphate 1-phosphotransferase (EC 2.7.1.11), encoded by VC2689.
- 2-Deoxy-D-ribose 1-phosphate <-> 2-deoxy-D-ribose 5-phosphate(2-) in the cytosol. 2-Deoxy-D-Ribose 1-Phosphate 1, 5-Phosphomutase Ec:5.4.2.7, encoded by VC2348.
- beta-D-glucose 6-phosphate + NADP+ <-> 6-phospho-D-glucono-1,5-lactone + H+ + NADPH in the cytosol. beta-D-Glucose-6-phosphateNADP+ 1-oxoreductase (EC 1.1.1.49), encoded by VCA0896.
- 6-phospho-D-glucono-1,5-lactone + H2O -> 6-Phospho-D-gluconate + H+ in the cytosol. 6-Phosphogluconolactonase (EC 3.1.1.31), encoded by VCA0897.
- 6-Phospho-D-gluconate -> 2-Dehydro-3-deoxy-D-gluconate 6-phosphate + H2O in the cytosol. 6-phosphogluconate dehydratase (EC 4.2.1.12), encoded by VC0288.
- 2-Dehydro-3-deoxy-D-gluconate 6-phosphate -> Glyceraldehyde 3-phosphate + Pyruvate in the cytosol. 2-dehydro-3-deoxy-phosphogluconate aldolase (EC 4.1.2.14), no gene assigned.
- 6-Phospho-D-gluconate + NADP+ -> CO2 + NADPH + D-ribulose 5-phosphate(2-) in the cytosol. Phosphogluconate Dehydrogenase (EC 1.1.1.351, 1.1.1.44), encoded by VCA0898.
- D-ribulose 5-phosphate(2-) <-> D-xylulose 5-phosphate(2-) in the cytosol. Ribulose 5-Phosphate 3-Epimerase (EC 5.1.3.1), encoded by VC2625.
- alpha-D-Ribose 5-phosphate <-> D-ribulose 5-phosphate(2-) in the cytosol. Ribose-5-Phosphate Isomerase (EC 5.3.1.6), encoded by VC2480.
- 6-Phospho-D-gluconate + NAD+ -> CO2 + NADH + D-ribulose 5-phosphate(2-) in the cytosol. phosphogluconate dehydrogenase, NAD-dependent, encoded by VCA0898.
- D-Glucose 6-phosphate + NADP+ -> 6-phospho-D-glucono-1,5-lactone + H+ + NADPH in the cytosol. glucose 6-phosphate dehydrogenase, encoded by VCA0896.
- D-glucose [periplasm] + H2O [periplasm] + Ubiquinone-8 [cytosol] -> D-gluconate [periplasm] + H+ [periplasm] + Ubiquinol-8 [cytosol]. Glucose dehydrogenase (ubiquinone-8 as acceptor), periplasmatic, no gene assigned.
- ATP + D-gluconate -> 6-Phospho-D-gluconate + ADP + H+ in the cytosol. gluconokinase (EC 2.7.1.12), encoded by VC0287.
- alpha-D-Ribose 1-phosphate <-> alpha-D-Ribose 5-phosphate in the cytosol. Phosphopentomutase (EC 5.4.2.-, 5.4.2.2, 5.4.2.7), encoded by VC2348.
- ATP + alpha-D-Ribose 5-phosphate <-> AMP + H+ + 5-Phospho-alpha-D-ribose 1-diphosphate in the cytosol. Phosphoribosylpyrophosphate Synthetase (EC 2.7.6.1), encoded by VC2183.
- ATP + D-ribose -> ADP + H+ + alpha-D-Ribose 5-phosphate in the cytosol. Ribokinase (EC 2.7.1.15), encoded by VCA0131.

Subsystem: Pentose phosphate pathway